Pathway: Carbon fixation in photosynthetic organisms - Sphingobacterium sp. ML3W
KEGG pathway sht00710
Organism: Sphingobacterium sp. ML3W (Prokaryotes > Bacteria > Bacteroidota > Sphingobacterium)
Projected from a reference pathway through KEGG orthologs, so not all of it need apply to this organism.
Class: Metabolism > Energy metabolism

[CAM (Crassulacean acid metabolism), dark (module M00168, complete in this genome)]
1. Phosphoenolpyruvate + CO2 => Oxaloacetate. Orthophosphate + Oxaloacetate <=> H2O + Phosphoenolpyruvate + CO2 (R00345, EC 4.1.1.31). Catalysed by phosphoenolpyruvate carboxylase: KO02_05655.
2. Oxaloacetate => (S)-Malate. (S)-Malate + NAD+ <=> Oxaloacetate + NADH + H+ (R00342, EC 1.1.1.37). Catalysed by malate dehydrogenase: KO02_17125.

[Reductive pentose phosphate cycle (Calvin cycle) (module M00165, partly present)]
1. CO2 + D-Ribulose 1,5-bisphosphate => 3-Phospho-D-glycerate. Reaction R00024. No gene is listed for this step.
2. 3-Phospho-D-glycerate => 3-Phospho-D-glyceroyl phosphate. ATP + 3-Phospho-D-glycerate <=> ADP + 3-Phospho-D-glyceroyl phosphate (R01512, EC 2.7.2.3). Catalysed by phosphoglycerate kinase: pgk (KO02_05580).
3. 3-Phospho-D-glyceroyl phosphate => D-Glyceraldehyde 3-phosphate. D-Glyceraldehyde 3-phosphate + Orthophosphate + NAD+ <=> 3-Phospho-D-glyceroyl phosphate + NADH + H+ (R01061, EC 1.2.1.12). Catalysed by glyceraldehyde 3-phosphate dehydrogenase (phosphorylating): KO02_11060, KO02_14245.
4. D-Glyceraldehyde 3-phosphate <=> Glycerone phosphate (R01015, EC 5.3.1.1). Catalysed by triosephosphate isomerase (TIM): KO02_05840.
5. D-Glyceraldehyde 3-phosphate + Glycerone phosphate => D-Fructose 1,6-bisphosphate. D-Fructose 1,6-bisphosphate <=> Glycerone phosphate + D-Glyceraldehyde 3-phosphate (R01068, EC 4.1.2.13). Catalysed by fructose-bisphosphate aldolase, class II: KO02_07725; fructose-bisphosphate aldolase, class I: KO02_09205.
6. D-Fructose 1,6-bisphosphate => D-Fructose 6-phosphate. D-Fructose 1,6-bisphosphate + H2O <=> D-Fructose 6-phosphate + Orthophosphate (R00762, EC 3.1.3.11). Catalysed by fructose-1,6-bisphosphatase I: KO02_06045.
7. D-Fructose 6-phosphate + D-Glyceraldehyde 3-phosphate <=> D-Erythrose 4-phosphate + D-Xylulose 5-phosphate (R01067, EC 2.2.1.1). Catalysed by transketolase: KO02_18730, KO02_18735.
8. D-Erythrose 4-phosphate + Glycerone phosphate => Sedoheptulose 1,7-bisphosphate. Sedoheptulose 1,7-bisphosphate <=> Glycerone phosphate + D-Erythrose 4-phosphate (R01829, EC 4.1.2.13). Catalysed by fructose-bisphosphate aldolase, class II: KO02_07725; fructose-bisphosphate aldolase, class I: KO02_09205.
9. From the product of step 7: D-Erythrose 4-phosphate + D-Fructose 6-phosphate => Sedoheptulose 7-phosphate + D-Glyceraldehyde 3-phosphate. Sedoheptulose 7-phosphate + D-Glyceraldehyde 3-phosphate <=> D-Erythrose 4-phosphate + D-Fructose 6-phosphate (R08575, EC 2.2.1.2). Catalysed by transaldolase: KO02_17145.
10. From the product of step 8: Sedoheptulose 1,7-bisphosphate => Sedoheptulose 7-phosphate. Reaction R01845. No gene is listed for this step.
11. Sedoheptulose 7-phosphate + D-Glyceraldehyde 3-phosphate <=> D-Ribose 5-phosphate + D-Xylulose 5-phosphate (R01641, EC 2.2.1.1). Catalysed by transketolase: KO02_18730, KO02_18735.
12. D-Ribose 5-phosphate <=> D-Ribulose 5-phosphate (R01056, EC 5.3.1.6). Catalysed by ribose 5-phosphate isomerase B: KO02_03960.
13. From the product of step 11: D-Xylulose 5-phosphate => D-Ribulose 5-phosphate. D-Ribulose 5-phosphate <=> D-Xylulose 5-phosphate (R01529, EC 5.1.3.1). Catalysed by ribulose-phosphate 3-epimerase: KO02_14280.
14. D-Ribulose 5-phosphate => D-Ribulose 1,5-bisphosphate. Reaction R01523. No gene is listed for this step.

[Further reactions]
  Oxaloacetate => Phosphoenolpyruvate. ATP + Oxaloacetate <=> ADP + Phosphoenolpyruvate + CO2 (R00341, EC 4.1.1.49). Catalysed by phosphoenolpyruvate carboxykinase (ATP): KO02_06040.
  (S)-Malate <=> Pyruvate + CO2. (S)-Malate + NADP+ <=> Pyruvate + CO2 + NADPH + H+ (R00216, EC 1.1.1.40). Catalysed by malate dehydrogenase (oxaloacetate-decarboxylating)(NADP+): KO02_03240.

[Modules complete in this genome]
  CAM (Crassulacean acid metabolism), dark (M00168)
